Pathway: Sulfur metabolism - Polaribacter sp. BM10
KEGG pathway pola00920
Organism: Polaribacter sp. BM10 (Prokaryotes > Bacteria > Bacteroidota > Polaribacter)
The steps and any description are KEGG's general ones. This genome's genes are matched to them by orthology.
Class: Metabolism > Energy metabolism

Assimilatory sulfate reduction, sulfate => H2S (module M00176, partly present):
Step 1: Sulfate <=> Adenylyl sulfate. ATP + Sulfate <=> Diphosphate + Adenylyl sulfate (R00529, EC 2.7.7.4). Catalysed by sulfate adenylyltransferase subunit 1: BXQ17_13065; sulfate adenylyltransferase subunit 2: BXQ17_13060.
Step 2: Adenylyl sulfate => 3'-Phosphoadenylyl sulfate. Reaction R00509. No gene is listed for this step.
Step 3: 3'-Phosphoadenylyl sulfate => Sulfite. Thioredoxin + 3'-Phosphoadenylyl sulfate <=> Thioredoxin disulfide + Sulfite + Adenosine 3',5'-bisphosphate (R02021, EC 1.8.4.8). Catalysed by phosphoadenosine phosphosulfate reductase: BXQ17_13055.
Step 4: Sulfite <=> Hydrogen sulfide. Hydrogen sulfide + 6 Oxidized ferredoxin + 3 H2O <=> Sulfite + 6 Reduced ferredoxin + 6 H+ (R00859, EC 1.8.7.1). Catalysed by sulfite reductase (ferredoxin): BXQ17_13070.

Further reactions:
- L-Serine => O-Acetyl-L-serine. L-Serine + Acetyl-CoA <=> O-Acetyl-L-serine + CoA (R00586, EC 2.3.1.30). Catalysed by serine O-acetyltransferase: BXQ17_03865, BXQ17_13095.
- 3'-Phosphoadenylyl sulfate => Adenylyl sulfate. 3'-Phosphoadenylyl sulfate + H2O <=> Adenylyl sulfate + Orthophosphate (R00508, EC 3.1.3.7). Catalysed by bifunctional oligoribonuclease and PAP phosphatase NrnA: BXQ17_04180, BXQ17_04400.
- O-Succinyl-L-homoserine + Hydrogen sulfide => Succinate + L-Homocysteine. O-Succinyl-L-homoserine + Hydrogen sulfide <=> L-Homocysteine + Succinate (R01288, EC 2.5.1.-). Catalysed by O-succinylhomoserine sulfhydrylase: BXQ17_13035.
- Thiosulfate => Sulfite. Thiosulfate + Cyanide ion <=> Sulfite + Thiocyanate (R01931, EC 2.8.1.1). Catalysed by thiosulfate/3-mercaptopyruvate sulfurtransferase: BXQ17_02380.
